A KEGG organism pathway
Organism: Skermanella mucosa (Prokaryotes > Bacteria > Alphaproteobacteria > Skermanella) (part 2 of 2)
Derived from the reference map by orthology, which does not show that the pathway is active here.

## Reaction sequence 14 (genes listed for only part of it)
3. Precorrin 3A => Precorrin 3B. Reaction R05217. No gene is listed for this step.
4. Precorrin 3B => Precorrin 4. Reaction R05180. No gene is listed for this step.
5. Precorrin 4 => Precorrin 5. S-Adenosyl-L-methionine + Precorrin 4 <=> S-Adenosyl-L-homocysteine + Precorrin 5 (R05181, EC 2.1.1.133). Catalysed by precorrin-4/cobalt-precorrin-4 C11-methyltransferase: cobM.
6. Precorrin 5 => Precorrin 6X. Reaction R05219. No gene is listed for this step.
7. Precorrin 6X => Precorrin 6Y. Precorrin 6Y + NADP+ <=> Precorrin 6X + NADPH + H+ (R05150, EC 1.3.1.54). Catalysed by precorrin-6A/cobalt-precorrin-6A reductase: JL100_011060.
8. Precorrin 6Y => Precorrin 8X. 2 S-Adenosyl-L-methionine + Precorrin 6Y <=> 2 S-Adenosyl-L-homocysteine + Precorrin 8X + CO2 (R05149, EC 2.1.1.132). Catalysed by precorrin-6B C5,15-methyltransferase / cobalt-precorrin-6B C5,C15-methyltransferase: cbiE.
9. Precorrin 8X <=> Hydrogenobyrinate (R05177, EC 5.4.99.61). Catalysed by precorrin-8X/cobalt-precorrin-8 methylmutase: JL100_011090.
10. Hydrogenobyrinate => Hydrogenobyrinate a,c diamide. Hydrogenobyrinate + 2 L-Glutamine + 2 ATP + 2 H2O <=> Hydrogenobyrinate a,c diamide + 2 Orthophosphate + 2 L-Glutamate + 2 ADP (R05224, EC 6.3.5.9). Catalysed by cobyrinic acid a,c-diamide synthase: JL100_011045.
11. Hydrogenobyrinate a,c diamide => Cob(II)yrinate a,c diamide. Hydrogenobyrinate a,c diamide + Cobalt ion + ATP + H2O <=> Cob(II)yrinate a,c diamide + Orthophosphate + ADP + H+ (R05227, EC 6.6.1.2). Catalysed by cobaltochelatase CobN: cobN (JL100_011025); cobaltochelatase CobS: cobS (JL100_025125); cobaltochelatase CobT: cobT (JL100_025130).

## Reaction sequence 15
1. L-Glutamine => Carbamoyl phosphate. 2 ATP + L-Glutamine + HCO3- + H2O <=> 2 ADP + Orthophosphate + L-Glutamate + Carbamoyl phosphate (R00575, EC 6.3.5.5). Catalysed by carbamoyl-phosphate synthase large subunit: carB (JL100_000250); carbamoyl-phosphate synthase small subunit: carA (JL100_011850).
2. Carbamoyl phosphate => N-Carbamoyl-L-aspartate. Carbamoyl phosphate + L-Aspartate <=> Orthophosphate + N-Carbamoyl-L-aspartate (R01397, EC 2.1.3.2). Catalysed by aspartate carbamoyltransferase catalytic subunit: pyrB (JL100_013715), pyrB (JL100_026180).
3. N-Carbamoyl-L-aspartate => (S)-Dihydroorotate. (S)-Dihydroorotate + H2O <=> N-Carbamoyl-L-aspartate (R01993, EC 3.5.2.3). Catalysed by dihydroorotase: allB (JL100_010200), JL100_013720, pyrC (JL100_020825), JL100_022430.
4. (S)-Dihydroorotate => Orotate. (S)-Dihydroorotate + Fumarate <=> Orotate + Succinate (R01867, EC 1.3.98.1). Catalysed by dihydroorotate dehydrogenase (fumarate): JL100_028115. Alternatively: (S)-Dihydroorotate + Quinone <=> Orotate + Hydroquinone (R01868, EC 1.3.5.2). Catalysed by dihydroorotate dehydrogenase: JL100_023180.
5. Orotate + 5-Phospho-alpha-D-ribose 1-diphosphate => Orotidine 5'-phosphate. Orotidine 5'-phosphate + Diphosphate <=> Orotate + 5-Phospho-alpha-D-ribose 1-diphosphate (R01870, EC 2.4.2.10). Catalysed by orotate phosphoribosyltransferase: JL100_020820.
6. Orotidine 5'-phosphate => UMP. Orotidine 5'-phosphate <=> UMP + CO2 (R00965, EC 4.1.1.23). Catalysed by orotidine-5'-phosphate decarboxylase: pyrF (JL100_021700).

## Reaction sequence 16 (genes listed for only part of it)
1. Chorismate <=> 4-Hydroxybenzoate. Reaction R01302. No gene is listed for this step.
2. 4-Hydroxybenzoate + all-trans-Polyprenyl diphosphate => 4-Hydroxy-3-polyprenylbenzoate. all-trans-Polyprenyl diphosphate + 4-Hydroxybenzoate <=> 4-Hydroxy-3-polyprenylbenzoate + Diphosphate (R05000, EC 2.5.1.39). Catalysed by 4-hydroxybenzoate polyprenyltransferase: ubiA (JL100_002725).
3. 4-Hydroxy-3-polyprenylbenzoate => 2-Polyprenylphenol. 2-Polyprenylphenol + CO2 <=> 4-Hydroxy-3-polyprenylbenzoate (R04985, EC 4.1.1.98). Catalysed by 4-hydroxy-3-polyprenylbenzoate decarboxylase: JL100_002750; flavin prenyltransferase: JL100_020595.
4. 2-Polyprenylphenol => 2-Polyprenyl-6-hydroxyphenol. Reaction R08768. No gene is listed for this step.
5. 2-Polyprenyl-6-hydroxyphenol => 2-Polyprenyl-6-methoxyphenol. 2-Polyprenyl-6-hydroxyphenol + S-Adenosyl-L-methionine <=> 2-Polyprenyl-6-methoxyphenol + S-Adenosyl-L-homocysteine (R08769, EC 2.1.1.222). Catalysed by 2-polyprenyl-6-hydroxyphenyl methylase / 3-demethylubiquinone-9 3-methyltransferase: ubiG (JL100_021880).
6. 2-Polyprenyl-6-methoxyphenol => 2-Methoxy-6-all-trans-polyprenyl-1,4-benzoquinol. 2-Polyprenyl-6-methoxyphenol + Oxygen <=> 2-Methoxy-6-all-trans-polyprenyl-1,4-benzoquinol + H2O (R12658, EC 1.14.13.-). Catalysed by 2-octaprenyl-6-methoxyphenol hydroxylase: JL100_001335.
7. 2-Methoxy-6-all-trans-polyprenyl-1,4-benzoquinol => 5-Methoxy-2-methyl-3-(all-trans-polyprenyl)benzene-1,4-diol. S-Adenosyl-L-methionine + 2-Methoxy-6-all-trans-polyprenyl-1,4-benzoquinol <=> S-Adenosyl-L-homocysteine + 5-Methoxy-2-methyl-3-(all-trans-polyprenyl)benzene-1,4-diol (R09737, EC 2.1.1.201). Catalysed by demethylmenaquinone methyltransferase / 2-methoxy-6-polyprenyl-1,4-benzoquinol methylase: ubiE (JL100_029855).
8. 5-Methoxy-2-methyl-3-(all-trans-polyprenyl)benzene-1,4-diol => 3-Demethylubiquinol. 5-Methoxy-2-methyl-3-(all-trans-polyprenyl)benzene-1,4-diol + Reduced acceptor + Oxygen <=> 3-Demethylubiquinol + Acceptor + H2O (R12067, EC 1.14.99.60). Catalysed by 3-demethoxyubiquinol 3-hydroxylase: JL100_017660.
9. 3-Demethylubiquinol => Ubiquinol. S-Adenosyl-L-methionine + 3-Demethylubiquinol <=> S-Adenosyl-L-homocysteine + Ubiquinol (R12657, EC 2.1.1.64). Catalysed by 2-polyprenyl-6-hydroxyphenyl methylase / 3-demethylubiquinone-9 3-methyltransferase: ubiG.

## Reaction sequence 17 (genes listed for only part of it)
1. L-Tryptophan => L-Formylkynurenine. L-Tryptophan + Oxygen <=> L-Formylkynurenine (R00678, EC 1.13.11.11). Catalysed by tryptophan 2,3-dioxygenase: kynA (JL100_001825).
2. L-Formylkynurenine => L-Kynurenine. L-Formylkynurenine + H2O <=> Formate + L-Kynurenine (R01959, EC 3.5.1.9). Catalysed by arylformamidase: JL100_012610.
3. L-Kynurenine => 3-Hydroxy-L-kynurenine. Reaction R01960. No gene is listed for this step.
4. 3-Hydroxy-L-kynurenine => 3-Hydroxyanthranilate. 3-Hydroxy-L-kynurenine + H2O <=> 3-Hydroxyanthranilate + L-Alanine (R02668, EC 3.7.1.3). Catalysed by kynureninase: kynU (JL100_001830).
5. 3-Hydroxyanthranilate => 2-Amino-3-carboxymuconate semialdehyde. Reaction R02665. No gene is listed for this step.
6. 2-Amino-3-carboxymuconate semialdehyde => Quinolinate. Quinolinate + H2O <=> 2-Amino-3-carboxymuconate semialdehyde (R04293). Non-enzymatic.
7. Quinolinate => Nicotinate D-ribonucleotide. Reaction R03348 (nadC), as in step 3 of reaction sequence 4.
8. Nicotinate D-ribonucleotide => Deamino-NAD+. Reaction R03005 (JL100_023110), as in step 4 of reaction sequence 4.
9. Deamino-NAD+ => NAD+. Reaction R00189 (JL100_012960), as in step 5 of reaction sequence 4. Alternatively: Reaction R00257 (JL100_024490), as in step 5 of reaction sequence 4.

## Reaction sequence 18 (genes listed for only part of it)
1. Sulfur-carrier protein => Adenylyl-[sulfur-carrier protein]. Reaction R07459. No gene is listed for this step.
2. Adenylyl-[sulfur-carrier protein] => Thiocarboxy-[sulfur-carrier protein]. Reaction R07461. No gene is listed for this step.
3. New starting compound: Glycine => Iminoglycine. Glycine + Oxygen <=> Iminoglycine + Hydrogen peroxide (R07463, EC 1.4.3.19). Catalysed by glycine oxidase: thiO (JL100_002680).
4. 1-Deoxy-D-xylulose 5-phosphate + Iminoglycine + Thiocarboxy-[sulfur-carrier protein] => 2-[(2R,5Z)-2-Carboxy-4-methylthiazol-5(2H)-ylidene]ethyl phosphate. 1-Deoxy-D-xylulose 5-phosphate + Iminoglycine + Thiocarboxy-[sulfur-carrier protein] <=> 2-[(2R,5Z)-2-Carboxy-4-methylthiazol-5(2H)-ylidene]ethyl phosphate + Sulfur-carrier protein + 2 H2O (R10247, EC 2.8.1.10). Catalysed by thiazole synthase: JL100_002670.
5. 2-[(2R,5Z)-2-Carboxy-4-methylthiazol-5(2H)-ylidene]ethyl phosphate => 2-(2-Carboxy-4-methylthiazol-5-yl)ethyl phosphate. Reaction R09977. No gene is listed for this step.
6. New starting compound: Aminoimidazole ribotide => 4-Amino-2-methyl-5-(phosphooxymethyl)pyrimidine. Aminoimidazole ribotide + S-Adenosyl-L-methionine <=> 4-Amino-2-methyl-5-(phosphooxymethyl)pyrimidine + 5'-Deoxyadenosine + L-Methionine + Formate + CO (R03472, EC 4.1.99.17). Catalysed by phosphomethylpyrimidine synthase: thiC (JL100_011000).
7. 4-Amino-2-methyl-5-(phosphooxymethyl)pyrimidine => 4-Amino-5-hydroxymethyl-2-methylpyrimidine diphosphate. ATP + 4-Amino-2-methyl-5-(phosphooxymethyl)pyrimidine <=> ADP + 4-Amino-5-hydroxymethyl-2-methylpyrimidine diphosphate (R04509, EC 2.7.4.7). Catalysed by hydroxymethylpyrimidine/phosphomethylpyrimidine kinase: thiD (JL100_010825).
8. 4-Amino-5-hydroxymethyl-2-methylpyrimidine diphosphate + 2-(2-Carboxy-4-methylthiazol-5-yl)ethyl phosphate => Thiamin monophosphate. 4-Amino-5-hydroxymethyl-2-methylpyrimidine diphosphate + 2-(2-Carboxy-4-methylthiazol-5-yl)ethyl phosphate <=> Thiamin monophosphate + Diphosphate + CO2 (R10712, EC 2.5.1.3). Catalysed by thiamine-phosphate pyrophosphorylase: thiE (JL100_020845).
9. Thiamin monophosphate => Thiamin diphosphate. ATP + Thiamin monophosphate <=> ADP + Thiamin diphosphate (R00617, EC 2.7.4.16). Catalysed by thiamine-monophosphate kinase: thiL (JL100_025605).

## Reaction sequence 19 (genes listed for only part of it)
1. D-Erythrose 4-phosphate <=> 4-Phospho-D-erythronate. Reaction R01825. No gene is listed for this step.
2. 4-Phospho-D-erythronate <=> 2-Oxo-3-hydroxy-4-phosphobutanoate. Reaction R04210. No gene is listed for this step.
3. 2-Oxo-3-hydroxy-4-phosphobutanoate <=> O-Phospho-4-hydroxy-L-threonine. O-Phospho-4-hydroxy-L-threonine + 2-Oxoglutarate <=> 2-Oxo-3-hydroxy-4-phosphobutanoate + L-Glutamate (R05085, EC 2.6.1.52). Catalysed by phosphoserine aminotransferase: JL100_010865.
4. O-Phospho-4-hydroxy-L-threonine => 2-Amino-3-oxo-4-phosphonooxybutyrate. O-Phospho-4-hydroxy-L-threonine + NAD+ <=> 2-Amino-3-oxo-4-phosphonooxybutyrate + NADH + H+ (R05681, EC 1.1.1.262). Catalysed by 4-hydroxythreonine-4-phosphate dehydrogenase: pdxA (JL100_007605).
5. 2-Amino-3-oxo-4-phosphonooxybutyrate => 3-Amino-2-oxopropyl phosphate. 2-Amino-3-oxo-4-phosphonooxybutyrate <=> 3-Amino-2-oxopropyl phosphate + CO2 (R07406, EC 1.1.1.262). Catalysed by 4-hydroxythreonine-4-phosphate dehydrogenase: pdxA.
6. 3-Amino-2-oxopropyl phosphate => Pyridoxine phosphate. 3-Amino-2-oxopropyl phosphate + 1-Deoxy-D-xylulose 5-phosphate <=> Pyridoxine phosphate + Orthophosphate + 2 H2O (R05838, EC 2.6.99.2). Catalysed by pyridoxine 5-phosphate synthase: JL100_011615.
7. Pyridoxine phosphate => Pyridoxal phosphate. Pyridoxine phosphate + Oxygen <=> Hydrogen peroxide + Pyridoxal phosphate (R00278, EC 1.4.3.5). Catalysed by pyridoxamine 5'-phosphate oxidase: pdxH (JL100_007140).

## Reaction sequence 20 (genes listed for only part of it)
1. L-Valine <=> 3-Methyl-2-oxobutanoic acid. L-Valine + 2-Oxoglutarate <=> 3-Methyl-2-oxobutanoic acid + L-Glutamate (R01214, EC 2.6.1.42). Catalysed by branched-chain amino acid aminotransferase: JL100_004550, JL100_017445, JL100_026600, JL100_036060.
2. 3-Methyl-2-oxobutanoic acid => 2-Dehydropantoate. 5,10-Methylenetetrahydrofolate + 3-Methyl-2-oxobutanoic acid + H2O <=> Tetrahydrofolate + 2-Dehydropantoate (R01226, EC 2.1.2.11). Catalysed by 3-methyl-2-oxobutanoate hydroxymethyltransferase: panB (JL100_003745).
3. 2-Dehydropantoate => (R)-Pantoate. (R)-Pantoate + NADP+ <=> 2-Dehydropantoate + NADPH + H+ (R02472, EC 1.1.1.169). Catalysed by 2-dehydropantoate 2-reductase: JL100_010110, JL100_034785.
4. New starting compound: L-Aspartate => beta-Alanine. Reaction R00489. No gene is listed for this step.
5. (R)-Pantoate + beta-Alanine => Pantothenate. ATP + (R)-Pantoate + beta-Alanine <=> AMP + Diphosphate + Pantothenate (R02473, EC 6.3.2.1). Catalysed by pantoate--beta-alanine ligase: panC (JL100_003740).

## Reaction sequence 21 (genes listed for only part of it)
1. Tetrahydrofolate => 5,10-Methylenetetrahydrofolate. 5,10-Methylenetetrahydrofolate + Glycine + H2O <=> Tetrahydrofolate + L-Serine (R00945, EC 2.1.2.1). Catalysed by glycine hydroxymethyltransferase: JL100_025645, JL100_026645.
2. 5,10-Methylenetetrahydrofolate <=> 5,10-Methenyltetrahydrofolate. 5,10-Methylenetetrahydrofolate + NADP+ <=> 5,10-Methenyltetrahydrofolate + NADPH (R01220, EC 1.5.1.5). Catalysed by methylenetetrahydrofolate dehydrogenase (NADP+) / methenyltetrahydrofolate cyclohydrolase: folD (JL100_027110).
3. 5,10-Methenyltetrahydrofolate <=> 10-Formyltetrahydrofolate. 5,10-Methenyltetrahydrofolate + H2O <=> 10-Formyltetrahydrofolate + H+ (R01655, EC 3.5.4.9). Catalysed by methylenetetrahydrofolate dehydrogenase (NADP+) / methenyltetrahydrofolate cyclohydrolase: folD.
4. 10-Formyltetrahydrofolate => Tetrahydrofolate. Reaction R00943. No gene is listed for this step.

## Further reactions
Demethylmenaquinol => Menaquinol. Demethylmenaquinol + S-Adenosyl-L-methionine <=> Menaquinol + S-Adenosyl-L-homocysteine (R09736, EC 2.1.1.163). Catalysed by demethylmenaquinone methyltransferase / 2-methoxy-6-polyprenyl-1,4-benzoquinol methylase: ubiE.
Coproporphyrin III => Fe-coproporphyrin III. Fe-coproporphyrin III + 2 H+ <=> Coproporphyrin III + Fe2+ (R11329, EC 4.99.1.9). Catalysed by protoporphyrin/coproporphyrin ferrochelatase: hemH.
Glycine => 5-Aminolevulinate. Succinyl-CoA + Glycine <=> 5-Aminolevulinate + CoA + CO2 (R00830, EC 2.3.1.37). Catalysed by 5-aminolevulinate synthase: hemA (JL100_008980), hemA (JL100_019945).
7,8-Dihydroneopterin => 6-(Hydroxymethyl)-7,8-dihydropterin. 7,8-Dihydroneopterin <=> Glycolaldehyde + 6-(Hydroxymethyl)-7,8-dihydropterin (R03504, EC 4.1.2.25). Catalysed by 7,8-dihydroneopterin aldolase/epimerase/oxygenase: folB (JL100_008660).
6-(Hydroxymethyl)-7,8-dihydropterin => Dihydropteroate. 6-(Hydroxymethyl)-7,8-dihydropterin + 4-Aminobenzoate <=> Dihydropteroate + H2O (R03066, EC 2.5.1.15). Catalysed by dihydropteroate synthase: folP (JL100_010815).
6-Hydroxymethyl-7,8-dihydropterin diphosphate => Dihydropteroate. 6-Hydroxymethyl-7,8-dihydropterin diphosphate + 4-Aminobenzoate <=> Diphosphate + Dihydropteroate (R03067, EC 2.5.1.15). Catalysed by dihydropteroate synthase: folP.
Dihydropteroate => Dihydrofolate. ATP + Dihydropteroate + L-Glutamate <=> ADP + Orthophosphate + Dihydrofolate (R02237, EC 6.3.2.12, 6.3.2.17). Catalysed by dihydrofolate synthase / folylpolyglutamate synthase: JL100_004925.
D-Glucose 1-phosphate => UDP-glucose. UTP + D-Glucose 1-phosphate <=> Diphosphate + UDP-glucose (R00289, EC 2.7.7.9). Catalysed by UTP--glucose-1-phosphate uridylyltransferase: galU (JL100_019820).
UDP-glucose => UDP-glucuronate. UDP-glucose + H2O + 2 NAD+ <=> UDP-glucuronate + 2 NADH + 2 H+ (R00286, EC 1.1.1.22). Catalysed by UDPglucose 6-dehydrogenase: JL100_019815.
L-Gulonate => L-Gulono-1,4-lactone. L-Gulono-1,4-lactone + H2O <=> L-Gulonate (R02933, EC 3.1.1.17). Catalysed by gluconolactonase: JL100_007100, JL100_013825.
[5-(Aminomethyl)furan-3-yl]methyl phosphate => [5-(Aminomethyl)furan-3-yl]methyl diphosphate. [5-(Aminomethyl)furan-3-yl]methyl phosphate + ATP <=> [5-(Aminomethyl)furan-3-yl]methyl diphosphate + ADP (R11039, EC 2.7.4.31). Catalysed by 5-(aminomethyl)-3-furanmethanol phosphate kinase: JL100_026740.
3-Aminopropanal => beta-Alanine. 3-Aminopropanal + NAD+ + H2O <=> beta-Alanine + NADH + H+ (R00904, EC 1.2.1.3). Catalysed by aldehyde dehydrogenase (NAD+): JL100_008525, JL100_031860.
Siroheme => 12,18-Didecarboxysiroheme. Siroheme <=> 12,18-Didecarboxysiroheme + 2 CO2 (R12000, EC 4.1.1.111). Catalysed by siroheme decarboxylase: JL100_027805, JL100_027810, JL100_027815.
7,8-Dihydroneopterin 3'-triphosphate => 7,8-Dihydroneopterin. 7,8-Dihydroneopterin 3'-triphosphate + 3 H2O <=> 7,8-Dihydroneopterin + 3 Orthophosphate (R04620, EC 3.1.3.1). Catalysed by alkaline phosphatase D: JL100_018365, JL100_019305.
Chorismate => 4-Amino-4-deoxychorismate. Chorismate + L-Glutamine <=> 4-Amino-4-deoxychorismate + L-Glutamate (R01716, EC 2.6.1.85). Catalysed by para-aminobenzoate synthetase component I: pabB (JL100_026595).
Phylloquinone => Phylloquinol. Phylloquinone + NADH + H+ <=> Phylloquinol + NAD+ (R03816, EC 1.6.5.2). Catalysed by NAD(P)H dehydrogenase (quinone): wrbA (JL100_017615), wrbA (JL100_018465).
Heme => Heme O. Heme + H2O + trans,trans-Farnesyl diphosphate <=> Heme O + Diphosphate (R07411, EC 2.5.1.141). Catalysed by heme o synthase: cyoE (JL100_002065).
Heme O => Heme A. Heme O + H2O + 2 Acceptor <=> Heme A + 2 Reduced acceptor (R07412, EC 1.17.99.9). Catalysed by heme a synthase: JL100_001860.
GTP => 7,8-Dihydroneopterin 3'-triphosphate. GTP + H2O <=> 7,8-Dihydroneopterin 3'-triphosphate + Formate (R00424, EC 3.5.4.16). Catalysed by GTP cyclohydrolase IA: folE (JL100_023460).
7,8-Dihydroneopterin 3'-triphosphate => 6-Pyruvoyltetrahydropterin. 7,8-Dihydroneopterin 3'-triphosphate <=> 6-Pyruvoyltetrahydropterin + Triphosphate (R04286, EC 4.2.3.12). Catalysed by 6-pyruvoyltetrahydropterin/6-carboxytetrahydropterin synthase: JL100_001310.
4-Methyl-5-(2-phosphooxyethyl)thiazole + 4-Amino-5-hydroxymethyl-2-methylpyrimidine diphosphate => Thiamin monophosphate. 4-Amino-5-hydroxymethyl-2-methylpyrimidine diphosphate + 4-Methyl-5-(2-phosphooxyethyl)thiazole <=> Diphosphate + Thiamin monophosphate (R03223, EC 2.5.1.3). Catalysed by thiamine-phosphate pyrophosphorylase: thiE.
Menaquinone => Menaquinol. Menaquinone + H+ + NADH <=> Menaquinol + NAD+ (R02964, EC 1.6.5.2). Catalysed by NAD(P)H dehydrogenase (quinone): wrbA.
NAD+ => NADP+. ATP + NAD+ <=> ADP + NADP+ (R00104, EC 2.7.1.23). Catalysed by NAD+ kinase: JL100_007760.
Tetrahydrofolate <=> THF-L-glutamate. ATP + Tetrahydrofolate + L-Glutamate <=> ADP + Orthophosphate + THF-L-glutamate (R00942, EC 6.3.2.17). Catalysed by dihydrofolate synthase / folylpolyglutamate synthase: JL100_004925.
UDP-glucuronate <=> UDP-D-galacturonate (R01385, EC 5.1.3.6). Catalysed by UDP-glucuronate 4-epimerase: JL100_003145.
Thiamine => 5-(2-Hydroxyethyl)-4-methylthiazole + 4-Amino-5-hydroxymethyl-2-methylpyrimidine. Thiamine + H2O <=> 4-Amino-5-hydroxymethyl-2-methylpyrimidine + 5-(2-Hydroxyethyl)-4-methylthiazole + H+ (R02133, EC 3.5.99.2). Catalysed by thiaminase (transcriptional activator TenA): JL100_001535, tenA (JL100_021265).
4-Amino-5-hydroxymethyl-2-methylpyrimidine => 4-Amino-2-methyl-5-(phosphooxymethyl)pyrimidine. ATP + 4-Amino-5-hydroxymethyl-2-methylpyrimidine <=> ADP + 4-Amino-2-methyl-5-(phosphooxymethyl)pyrimidine (R03471, EC 2.7.1.49). Catalysed by hydroxymethylpyrimidine/phosphomethylpyrimidine kinase: thiD.
Enzyme N6-(dihydrolipoyl)lysine <=> Enzyme N6-(lipoyl)lysine. Enzyme N6-(dihydrolipoyl)lysine + NAD+ <=> Enzyme N6-(lipoyl)lysine + NADH + H+ (R07618, EC 1.8.1.4). Catalysed by dihydrolipoyl dehydrogenase: lpdA (JL100_012260), lpdA (JL100_025375), lpdA (JL100_032180).
Pyridoxal <=> Pyridoxal phosphate. ATP + Pyridoxal <=> ADP + Pyridoxal phosphate (R00174, EC 2.7.1.35). Catalysed by pyridoxine kinase: pdxY (JL100_004075).
L-Methionine => S-Adenosyl-L-methionine. Orthophosphate + Diphosphate + S-Adenosyl-L-methionine <=> ATP + L-Methionine + H2O (R00177, EC 2.5.1.6). Catalysed by S-adenosylmethionine synthetase: metK (JL100_028515).
Nicotinate => Nicotinate D-ribonucleotide. Nicotinate D-ribonucleotide + Diphosphate + ADP + Orthophosphate <=> Nicotinate + 5-Phospho-alpha-D-ribose 1-diphosphate + ATP + H2O + H+ (R01724, EC 6.3.4.21). Catalysed by nicotinate phosphoribosyltransferase: JL100_012975, pncB (JL100_033895).
Cob(I)alamin => Cobamide coenzyme. ATP + Cob(I)alamin <=> Triphosphate + Cobamide coenzyme (R01492, EC 2.5.1.17). Catalysed by cob(I)alamin adenosyltransferase: JL100_016590; cob(I)alamin adenosyltransferase: cobO.
Pyridoxine <=> Pyridoxine phosphate. ATP + Pyridoxine <=> ADP + Pyridoxine phosphate (R01909, EC 2.7.1.35). Catalysed by pyridoxine kinase: pdxY.
3-(4-Hydroxyphenyl)pyruvate => Homogentisate. 3-(4-Hydroxyphenyl)pyruvate + Oxygen <=> Homogentisate + CO2 (R02521, EC 1.13.11.27). Catalysed by 4-hydroxyphenylpyruvate dioxygenase: hppD (JL100_008100).
L-Cysteine => [Enzyme]-S-sulfanylcysteine. [Enzyme]-cysteine + L-Cysteine <=> [Enzyme]-S-sulfanylcysteine + L-Alanine (R07460, EC 2.8.1.7). Catalysed by cysteine desulfurase: JL100_014965, JL100_021250.
Reduced FMN => Dimethylbenzimidazole. Reduced FMN + Oxygen <=> Dimethylbenzimidazole + D-Erythrose 4-phosphate + H2O (R09083, EC 1.13.11.79). Catalysed by 5,6-dimethylbenzimidazole synthase: bluB (JL100_011105).
THF-polyglutamate <=> THF-polyglutamate. ATP + THF-polyglutamate(n) + L-Glutamate <=> ADP + Orthophosphate + THF-polyglutamate(n+1) (R04241, EC 6.3.2.17). Catalysed by dihydrofolate synthase / folylpolyglutamate synthase: JL100_004925.

## Other genes on the map
folK (JL100_011595): 2-amino-4-hydroxy-6-hydroxymethyldihydropteridine diphosphokinase [K00950; EC 2.7.6.3]

The pathway described above: Biosynthesis of cofactors - Skermanella mucosa
KEGG pathway smuc01240

## Modules complete in this genome
Adenine ribonucleotide biosynthesis, IMP => ADP,ATP (M00049)
Pyrimidine ribonucleotide biosynthesis, UMP => UDP/UTP,CDP/CTP (M00052)
NAD biosynthesis, aspartate => quinolinate => NAD (M00115)
Glutathione biosynthesis, glutamate => glutathione (M00118)
Coenzyme A biosynthesis, pantothenate => CoA (M00120)
Heme biosynthesis, plants and bacteria, glutamate => heme (M00121)
Cobalamin biosynthesis, cobyrinate a,c-diamide => cobalamin (M00122)
Siroheme biosynthesis, glutamyl-tRNA => siroheme (M00846)
Lipoic acid biosynthesis, plants and bacteria, octanoyl-ACP => dihydrolipoyl-E2/H (M00881)
Molybdenum cofactor biosynthesis, GTP => molybdenum cofactor (M00880)
